D-glucosaminate degradation in an organism or community that the file does not name
Subsystem of filtered-Reactions.tbl (DriesClose/Validation-PaRMMoSaHN), a genome-scale metabolic model of an organism or community that the file does not name. It holds 3 reactions and 1 gene.

1. 2-dehydro-3-deoxy-D-galactonate-6-phosphate D-glyceraldehyde-3-phosphate-lyase (pyruvate-forming), EC 4.1.2.55, 4.1.2.14
   2-Dehydro-3-deoxy-D-galactonate 6-phosphate <-> Pyruvate + Glyceraldehyde3-phosphate  (cytosol)
   KEGG R01064; MetaNetX MNXR97220

2. 2-dehydro-3-deoxy-D-gluconate-6-phosphate D-glyceraldehyde-3-phosphate-lyase, EC 4.1.2.55, 4.1.2.14
   2-Keto-3-deoxy-6-phosphogluconate <-> Pyruvate + Glyceraldehyde3-phosphate  (cytosol)
   KEGG R05605; MetaNetX MNXR97897

3. D-4-Hydroxy-2-oxoglutarate glyoxylate-lyase, EC 4.1.2.55, 4.1.2.14
   (2R)-2-hydroxy-4-oxopentanedioate <-> Pyruvate + Glyoxalate  (cytosol)
   Genes: KDHFCO_03370